Anthocyanin biosynthesis in Ligilactobacillus salivarius
Subsystem of Lactobacillus salivarius strain KLF007 (Tjmoutinho/Lactobacillus), a genome-scale metabolic model of Ligilactobacillus salivarius. It holds 6 reactions and 1 gene.
The model file names no subsystems; reactions are grouped by the subsystem or pathway that their identifiers have in BiGG, VMH, KEGG or MetaCyc, so a group may be only a fragment of its pathway.

reaction | equation | compartment | EC | gene rule | PMID
hydroxycinnamoyl-CoA:anthocyanidin 3,5-diglucoside 5-O-glucoside-6'''-O-hydroxycinnamoyltransferase | 4-Coumaroyl-CoA + Pelargonin <-> CoA + Pelargonidin 3-O-beta-D-glucoside 5-O-(6-coumaroyl-beta-D-glucoside) | cytosol | 2.3.1.153 | 1624__SBML_DOT[SBML_DOT__peg_._153 | -
hydroxycinnamoyl-CoA:anthocyanidin 3,5-diglucoside 5-O-glucoside-6'''-O-hydroxycinnamoyltransferase | Caffeoyl-CoA + Cyanin <-> CoA + Cyanidin 3-glucoside 5-caffeoylglucoside | cytosol | 2.3.1.153 | 1624__SBML_DOT[SBML_DOT__peg_._153 | -
hydroxycinnamoyl-CoA:anthocyanidin 3,5-diglucoside 5-O-glucoside-6'''-O-hydroxycinnamoyltransferase | Caffeoyl-CoA + Delphin <-> CoA + Delphinidin 3-glucoside 5-caffoyl-glucoside | cytosol | 2.3.1.153 | 1624__SBML_DOT[SBML_DOT__peg_._153 | -
hydroxycinnamoyl-CoA:anthocyanidin 3,5-diglucoside 5-O-glucoside-6'''-O-hydroxycinnamoyltransferase | 4-Coumaroyl-CoA + Delphin <-> CoA + Delphinidin 3-O-beta-D-glucoside 5-O-(6-coumaroyl-beta-D-glucoside) | cytosol | 2.3.1.153 | 1624__SBML_DOT[SBML_DOT__peg_._153 | -
hydroxycinnamoyl-CoA:anthocyanidin 3,5-diglucoside 5-O-glucoside-6'''-O-hydroxycinnamoyltransferase | Caffeoyl-CoA + Pelargonin <-> CoA + Pelargonidin 3-glucoside 5-caffeoylglucoside | cytosol | 2.3.1.153 | 1624__SBML_DOT[SBML_DOT__peg_._153 | -
hydroxycinnamoyl-CoA:anthocyanidin 3,5-diglucoside 5-O-glucoside-6'''-O-hydroxycinnamoyltransferase | 4-Coumaroyl-CoA + Cyanin <-> CoA + Cyanidin 3-O-beta-D-glucoside 5-O-(6-coumaroyl-beta-D-glucoside) | cytosol | 2.3.1.153 | 1624__SBML_DOT[SBML_DOT__peg_._153 | -